Microbial metabolism in diverse environments - Microcystis panniformis
KEGG pathway mpk01120
Organism: Microcystis panniformis (Prokaryotes > Bacteria > Cyanobacteriota > Microcystis)
Derived from the reference map by orthology, which does not show that the pathway is active here.
Class: Pathway map

## Reductive pentose phosphate cycle (Calvin cycle) (module M00165, complete in this genome)
1) CO2 + D-Ribulose 1,5-bisphosphate <=> 3-Phospho-D-glycerate. D-Ribulose 1,5-bisphosphate + CO2 + H2O <=> 2 3-Phospho-D-glycerate (R00024, EC 4.1.1.39). Catalysed by ribulose-bisphosphate carboxylase large chain: VL20_3428; ribulose-bisphosphate carboxylase small chain: VL20_3426.
2) 3-Phospho-D-glycerate <=> 3-Phospho-D-glyceroyl phosphate. ATP + 3-Phospho-D-glycerate <=> ADP + 3-Phospho-D-glyceroyl phosphate (R01512, EC 2.7.2.3). Catalysed by phosphoglycerate kinase: VL20_2588.
3) 3-Phospho-D-glyceroyl phosphate <=> D-Glyceraldehyde 3-phosphate. D-Glyceraldehyde 3-phosphate + Orthophosphate + NAD+ <=> 3-Phospho-D-glyceroyl phosphate + NADH + H+ (R01061, EC 1.2.1.12, 1.2.1.59). Catalysed by glyceraldehyde 3-phosphate dehydrogenase (phosphorylating): VL20_5698; glyceraldehyde-3-phosphate dehydrogenase (NAD(P)+) (phosphorylating): VL20_4417. Alternatively: D-Glyceraldehyde 3-phosphate + Orthophosphate + NADP+ <=> 3-Phospho-D-glyceroyl phosphate + NADPH + H+ (R01063, EC 1.2.1.59). Catalysed by glyceraldehyde-3-phosphate dehydrogenase (NAD(P)+) (phosphorylating): VL20_4417.
4) D-Glyceraldehyde 3-phosphate <=> Glycerone phosphate (R01015, EC 5.3.1.1). Catalysed by triosephosphate isomerase (TIM): VL20_2381.
5) D-Glyceraldehyde 3-phosphate + Glycerone phosphate <=> D-Fructose 1,6-bisphosphate. D-Fructose 1,6-bisphosphate <=> Glycerone phosphate + D-Glyceraldehyde 3-phosphate (R01068, EC 4.1.2.13). Catalysed by fructose-bisphosphate aldolase, class II: VL20_798.
6) D-Fructose 1,6-bisphosphate <=> D-Fructose 6-phosphate. D-Fructose 1,6-bisphosphate + H2O <=> D-Fructose 6-phosphate + Orthophosphate (R00762, EC 3.1.3.11). Catalysed by fructose-1,6-bisphosphatase I: VL20_3917; fructose-1,6-bisphosphatase II / sedoheptulose-1,7-bisphosphatase: VL20_5301.
7) D-Fructose 6-phosphate + D-Glyceraldehyde 3-phosphate <=> D-Erythrose 4-phosphate + D-Xylulose 5-phosphate (R01067, EC 2.2.1.1). Catalysed by transketolase: VL20_2421, VL20_2422, VL20_4106.
8) D-Erythrose 4-phosphate + Glycerone phosphate <=> Sedoheptulose 1,7-bisphosphate. Sedoheptulose 1,7-bisphosphate <=> Glycerone phosphate + D-Erythrose 4-phosphate (R01829, EC 4.1.2.13). Catalysed by fructose-bisphosphate aldolase, class II: VL20_798.
9) From the product of step 7: D-Erythrose 4-phosphate + D-Fructose 6-phosphate <=> Sedoheptulose 7-phosphate + D-Glyceraldehyde 3-phosphate. Sedoheptulose 7-phosphate + D-Glyceraldehyde 3-phosphate <=> D-Erythrose 4-phosphate + D-Fructose 6-phosphate (R08575, EC 2.2.1.2). Catalysed by transaldolase: VL20_2660.
10) From the product of step 8: Sedoheptulose 1,7-bisphosphate <=> Sedoheptulose 7-phosphate. Sedoheptulose 1,7-bisphosphate + H2O <=> Sedoheptulose 7-phosphate + Orthophosphate (R01845, EC 3.1.3.11, 3.1.3.37). Catalysed by fructose-1,6-bisphosphatase II / sedoheptulose-1,7-bisphosphatase: VL20_5301.
11) Sedoheptulose 7-phosphate + D-Glyceraldehyde 3-phosphate <=> D-Ribose 5-phosphate + D-Xylulose 5-phosphate (R01641, EC 2.2.1.1). Catalysed by transketolase: VL20_2421, VL20_2422, VL20_4106.
12) D-Ribose 5-phosphate <=> D-Ribulose 5-phosphate (R01056, EC 5.3.1.6). Catalysed by ribose 5-phosphate isomerase A: VL20_501.
13) From the product of step 11: D-Xylulose 5-phosphate <=> D-Ribulose 5-phosphate. D-Ribulose 5-phosphate <=> D-Xylulose 5-phosphate (R01529, EC 5.1.3.1). Catalysed by ribulose-phosphate 3-epimerase: VL20_2238.
14) D-Ribulose 5-phosphate <=> D-Ribulose 1,5-bisphosphate. ATP + D-Ribulose 5-phosphate <=> ADP + D-Ribulose 1,5-bisphosphate (R01523, EC 2.7.1.19). Catalysed by phosphoribulokinase: VL20_5540.

## Pentose phosphate pathway (Pentose phosphate cycle) (module M00004, complete in this genome)
1) beta-D-Glucose 6-phosphate <=> D-Glucono-1,5-lactone 6-phosphate. beta-D-Glucose 6-phosphate + NADP+ <=> D-Glucono-1,5-lactone 6-phosphate + NADPH + H+ (R02736, EC 1.1.1.363, 1.1.1.49). Catalysed by glucose-6-phosphate 1-dehydrogenase: VL20_2584. Alternatively: beta-D-Glucose 6-phosphate + NAD+ <=> D-Glucono-1,5-lactone 6-phosphate + NADH + H+ (R10907, EC 1.1.1.363). Catalysed by glucose-6-phosphate 1-dehydrogenase: VL20_2584.
2) D-Glucono-1,5-lactone 6-phosphate <=> 6-Phospho-D-gluconate. D-Glucono-1,5-lactone 6-phosphate + H2O <=> 6-Phospho-D-gluconate (R02035, EC 3.1.1.31). Catalysed by 6-phosphogluconolactonase: VL20_2377.
3) 6-Phospho-D-gluconate <=> D-Ribulose 5-phosphate. 6-Phospho-D-gluconate + NADP+ <=> D-Ribulose 5-phosphate + CO2 + NADPH + H+ (R01528, EC 1.1.1.44). Catalysed by 6-phosphogluconate dehydrogenase: VL20_4704. Alternatively: 6-Phospho-D-gluconate + NAD+ <=> D-Ribulose 5-phosphate + CO2 + NADH + H+ (R10221, EC 1.1.1.343). Catalysed by 6-phosphogluconate dehydrogenase: VL20_4704.
4) D-Ribulose 5-phosphate <=> D-Xylulose 5-phosphate. Reaction R01529 (VL20_2238), as in step 13 of module M00165.
5) From the product of step 3: D-Ribulose 5-phosphate <=> D-Ribose 5-phosphate. Reaction R01056 (VL20_501), as in step 12 of module M00165.
6) D-Ribose 5-phosphate + D-Xylulose 5-phosphate <=> Sedoheptulose 7-phosphate + D-Glyceraldehyde 3-phosphate. Reaction R01641 (VL20_2421, VL20_2422, VL20_4106), as in step 11 of module M00165.
7) Sedoheptulose 7-phosphate + D-Glyceraldehyde 3-phosphate <=> D-Erythrose 4-phosphate + D-Fructose 6-phosphate. Reaction R08575 (VL20_2660), as in step 9 of module M00165.
8) D-Erythrose 4-phosphate + D-Xylulose 5-phosphate <=> D-Fructose 6-phosphate + D-Glyceraldehyde 3-phosphate. Reaction R01067 (VL20_2421, VL20_2422, VL20_4106), as in step 7 of module M00165.
9) D-Fructose 6-phosphate <=> alpha-D-Glucose 6-phosphate. alpha-D-Glucose 6-phosphate <=> D-Fructose 6-phosphate (R13199, EC 5.3.1.9). Catalysed by glucose-6-phosphate isomerase: VL20_5786.
10) alpha-D-Glucose 6-phosphate <=> beta-D-Glucose 6-phosphate (R02739, EC 5.3.1.9). Catalysed by glucose-6-phosphate isomerase: VL20_5786.

## Assimilatory sulfate reduction, sulfate => H2S (module M00176, complete in this genome)
1) Sulfate <=> Adenylyl sulfate. ATP + Sulfate <=> Diphosphate + Adenylyl sulfate (R00529, EC 2.7.7.4). Catalysed by sulfate adenylyltransferase: VL20_3081.
2) Adenylyl sulfate <=> 3'-Phosphoadenylyl sulfate. ATP + Adenylyl sulfate <=> ADP + 3'-Phosphoadenylyl sulfate (R00509, EC 2.7.1.25). Catalysed by adenylylsulfate kinase: VL20_4203.
3) 3'-Phosphoadenylyl sulfate <=> Sulfite. Thioredoxin + 3'-Phosphoadenylyl sulfate <=> Thioredoxin disulfide + Sulfite + Adenosine 3',5'-bisphosphate (R02021, EC 1.8.4.8). Catalysed by phosphoadenosine phosphosulfate reductase: VL20_1943.
4) Sulfite <=> Hydrogen sulfide. Hydrogen sulfide + 6 Oxidized ferredoxin + 3 H2O <=> Sulfite + 6 Reduced ferredoxin + 6 H+ (R00859, EC 1.8.7.1). Catalysed by sulfite reductase (ferredoxin): VL20_3072.

## Assimilatory nitrate reduction, nitrate => ammonia (module M00531, complete in this genome)
1) Nitrate <=> Nitrite. Nitrite + H2O + 2 Oxidized ferredoxin <=> Nitrate + 2 Reduced ferredoxin (R00791, EC 1.7.7.2). Catalysed by ferredoxin-nitrate reductase: VL20_845.
2) Nitrite <=> Ammonia. Ammonia + 2 H2O + 6 Oxidized ferredoxin <=> Nitrite + 6 Reduced ferredoxin + 6 H+ (R00790, EC 1.7.7.1). Catalysed by ferredoxin-nitrite reductase: VL20_4070.

## Phosphate acetyltransferase-acetate kinase pathway, acetyl-CoA => acetate (module M00579, complete in this genome)
1) Acetyl-CoA <=> Acetyl phosphate. Acetyl-CoA + Orthophosphate <=> CoA + Acetyl phosphate (R00230, EC 2.3.1.8). Catalysed by phosphate acetyltransferase: VL20_2319.
2) Acetyl phosphate <=> Acetate. ATP + Acetate <=> ADP + Acetyl phosphate (R00315, EC 2.7.2.1). Catalysed by acetate kinase: VL20_544.

## Reductive citrate cycle (Arnon-Buchanan cycle) (module M00173, partly present)
1) Acetyl-CoA <=> Pyruvate. 2 Reduced ferredoxin + Acetyl-CoA + CO2 + 2 H+ <=> 2 Oxidized ferredoxin + Pyruvate + CoA (R01196, EC 1.2.7.1). Catalysed by pyruvate-ferredoxin/flavodoxin oxidoreductase: VL20_5510. Alternatively: Pyruvate + CoA + Oxidized flavodoxin <=> Acetyl-CoA + CO2 + Reduced flavodoxin (R10866, EC 1.2.8.1). Catalysed by pyruvate-ferredoxin/flavodoxin oxidoreductase: VL20_5510.
2) Pyruvate <=> Phosphoenolpyruvate. ATP + Pyruvate + H2O <=> AMP + Phosphoenolpyruvate + Orthophosphate (R00199, EC 2.7.9.2). Catalysed by pyruvate, water dikinase: VL20_3104, VL20_520.
3) Phosphoenolpyruvate <=> Oxaloacetate. Orthophosphate + Oxaloacetate <=> H2O + Phosphoenolpyruvate + CO2 (R00345, EC 4.1.1.31). Catalysed by phosphoenolpyruvate carboxylase: VL20_5586.
4) Oxaloacetate <=> (S)-Malate. Reaction R00342. No gene is listed for this step.
5) (S)-Malate <=> Fumarate. (S)-Malate <=> Fumarate + H2O (R01082, EC 4.2.1.2). Catalysed by fumarate hydratase, class II: VL20_1116.
6) Fumarate <=> Succinate. Quinone + Succinate <=> Hydroquinone + Fumarate (R02164, EC 1.3.5.1). Catalysed by succinate dehydrogenase flavoprotein subunit: VL20_335; succinate dehydrogenase iron-sulfur subunit: VL20_1846; succinate dehydrogenase cytochrome b subunit: VL20_6054.
7) Succinate <=> Succinyl-CoA. ATP + Succinate + CoA <=> ADP + Orthophosphate + Succinyl-CoA (R00405, EC 6.2.1.5). Catalysed by succinyl-CoA synthetase alpha subunit: VL20_5288; succinyl-CoA synthetase beta subunit: VL20_5289.
8) Succinyl-CoA <=> 2-Oxoglutarate. Reaction R01197. No gene is listed for this step.
9) 2-Oxoglutarate <=> Isocitrate. Isocitrate + NADP+ <=> 2-Oxoglutarate + CO2 + NADPH + H+ (R00267, EC 1.1.1.42). Catalysed by isocitrate dehydrogenase: VL20_2156.
10) Isocitrate <=> cis-Aconitate. Isocitrate <=> cis-Aconitate + H2O (R01900, EC 4.2.1.3). Catalysed by aconitate hydratase 2 / 2-methylisocitrate dehydratase: VL20_2284.
11) cis-Aconitate <=> Citrate. Citrate <=> cis-Aconitate + H2O (R01325, EC 4.2.1.3). Catalysed by aconitate hydratase 2 / 2-methylisocitrate dehydratase: VL20_2284.
12) Citrate <=> (3S)-Citryl-CoA. Reaction R01322. No gene is listed for this step.
13) (3S)-Citryl-CoA <=> Oxaloacetate + Acetyl-CoA. Reaction R00354. No gene is listed for this step.

## Further reactions
Acetyl-CoA <=> Malonyl-CoA. ATP + Acetyl-CoA + HCO3- <=> ADP + Orthophosphate + Malonyl-CoA (R00742, EC 6.4.1.2). Catalysed by acetyl-CoA carboxylase, biotin carboxylase subunit: VL20_5781; acetyl-CoA carboxylase carboxyl transferase subunit alpha: VL20_216; acetyl-CoA carboxylase carboxyl transferase subunit beta: VL20_949; acetyl-CoA carboxylase biotin carboxyl carrier protein: VL20_271.
Acetoacetyl-CoA <=> Acetyl-CoA. 2 Acetyl-CoA <=> CoA + Acetoacetyl-CoA (R00238, EC 2.3.1.9). Catalysed by acetyl-CoA C-acetyltransferase: VL20_2952.
Acetaldehyde <=> Acetyl-CoA. Acetaldehyde + CoA + NAD+ <=> Acetyl-CoA + NADH + H+ (R00228, EC 1.2.1.10). Catalysed by acetaldehyde dehydrogenase / alcohol dehydrogenase: VL20_2768.
Acetoacetyl-CoA <=> (R)-3-Hydroxybutanoyl-CoA. (R)-3-Hydroxybutanoyl-CoA + NADP+ <=> Acetoacetyl-CoA + NADPH + H+ (R01977, EC 1.1.1.36). Catalysed by acetoacetyl-CoA reductase: VL20_2951.
Oxaloacetate + Acetyl-CoA <=> Citrate. Citrate + CoA <=> Acetyl-CoA + H2O + Oxaloacetate (R00351, EC 2.3.3.5). Catalysed by 2-methylcitrate synthase: VL20_1298.
Isocitrate <=> Oxalosuccinate. Isocitrate + NADP+ <=> Oxalosuccinate + NADPH + H+ (R01899, EC 1.1.1.42). Catalysed by isocitrate dehydrogenase: VL20_2156.
Oxalosuccinate <=> 2-Oxoglutarate. Oxalosuccinate <=> 2-Oxoglutarate + CO2 (R00268, EC 1.1.1.42). Catalysed by isocitrate dehydrogenase: VL20_2156.
2-Oxoglutarate <=> L-Glutamate. L-Glutamate + NADP+ + H2O <=> 2-Oxoglutarate + Ammonia + NADPH + H+ (R00248, EC 1.4.1.4). Catalysed by glutamate dehydrogenase (NADP+): VL20_237.
5-Oxopentanoate <=> Glutarate. 5-Oxopentanoate + NAD+ + H2O <=> Glutarate + NADH + H+ (R02401, EC 1.2.1.20). Catalysed by succinate-semialdehyde dehydrogenase / glutarate-semialdehyde dehydrogenase: VL20_4378.
2-Phospho-D-glycerate <=> Phosphoenolpyruvate. 2-Phospho-D-glycerate <=> Phosphoenolpyruvate + H2O (R00658, EC 4.2.1.11). Catalysed by enolase 1/2/3: VL20_5725.
Acetate <=> Acetyl-CoA. ATP + Acetate + CoA <=> AMP + Diphosphate + Acetyl-CoA (R00235, EC 6.2.1.1). Catalysed by acetyl-CoA synthetase: VL20_689.
10-Formyltetrahydrofolate <=> 5,10-Methenyltetrahydrofolate. 5,10-Methenyltetrahydrofolate + H2O <=> 10-Formyltetrahydrofolate + H+ (R01655, EC 3.5.4.9). Catalysed by methylenetetrahydrofolate dehydrogenase (NADP+) / methenyltetrahydrofolate cyclohydrolase: VL20_5921.
5,10-Methenyltetrahydrofolate <=> 5,10-Methylenetetrahydrofolate. 5,10-Methylenetetrahydrofolate + NADP+ <=> 5,10-Methenyltetrahydrofolate + NADPH (R01220, EC 1.5.1.5). Catalysed by methylenetetrahydrofolate dehydrogenase (NADP+) / methenyltetrahydrofolate cyclohydrolase: VL20_5921.
5,10-Methylenetetrahydrofolate <=> 5-Methyltetrahydrofolate. 5-Methyltetrahydrofolate + NAD+ <=> 5,10-Methylenetetrahydrofolate + NADH + H+ (R07168, EC 1.5.1.54). Catalysed by methylenetetrahydrofolate reductase (NADH): VL20_3785.
5-Amino-6-(1-D-ribitylamino)uracil <=> 5-Amino-5-(4-hydroxybenzyl)-6-(D-ribitylimino)-5,6-dihydrouracil. 5-Amino-6-(1-D-ribitylamino)uracil + L-Tyrosine + S-Adenosyl-L-methionine <=> 5-Amino-5-(4-hydroxybenzyl)-6-(D-ribitylimino)-5,6-dihydrouracil + Iminoglycine + L-Methionine + 5'-Deoxyadenosine (R12161, EC 2.5.1.147). Catalysed by 5-amino-6-(D-ribitylamino)uracil---L-tyrosine 4-hydroxyphenyl transferase: VL20_2553.
5-Amino-5-(4-hydroxybenzyl)-6-(D-ribitylimino)-5,6-dihydrouracil <=> 7,8-Didemethyl-8-hydroxy-5-deazariboflavin. 5-Amino-5-(4-hydroxybenzyl)-6-(D-ribitylimino)-5,6-dihydrouracil + S-Adenosyl-L-methionine <=> 7,8-Didemethyl-8-hydroxy-5-deazariboflavin + Ammonia + L-Methionine + 5'-Deoxyadenosine (R12162, EC 4.3.1.32). Catalysed by 7,8-didemethyl-8-hydroxy-5-deazariboflavin synthase: VL20_1284.
(2R)-O-Phospho-3-sulfolactate <=> (2R)-3-Sulfolactate. (2R)-O-Phospho-3-sulfolactate + H2O <=> (2R)-3-Sulfolactate + Orthophosphate (R05789, EC 3.1.3.71). Catalysed by 2-phosphosulfolactate phosphatase: VL20_4627.
L-Aspartate <=> 4-Phospho-L-aspartate. ATP + L-Aspartate <=> ADP + 4-Phospho-L-aspartate (R00480, EC 2.7.2.4). Catalysed by aspartate kinase: VL20_2793.
4-Phospho-L-aspartate <=> L-Aspartate 4-semialdehyde. L-Aspartate 4-semialdehyde + Orthophosphate + NADP+ <=> 4-Phospho-L-aspartate + NADPH + H+ (R02291, EC 1.2.1.11). Catalysed by aspartate-semialdehyde dehydrogenase: VL20_2097.
D-Fructose 6-phosphate <=> D-Fructose 1,6-bisphosphate. ATP + D-Fructose 6-phosphate <=> ADP + D-Fructose 1,6-bisphosphate (R00756, EC 2.7.1.11). Catalysed by ATP-dependent phosphofructokinase / diphosphate-dependent phosphofructokinase: VL20_1568, VL20_5513.
Oxaloacetate <=> Phosphoenolpyruvate. ATP + Oxaloacetate <=> ADP + Phosphoenolpyruvate + CO2 (R00341, EC 4.1.1.49). Catalysed by phosphoenolpyruvate carboxykinase (ATP): VL20_1374.
(Z)-But-2-ene-1,2,3-tricarboxylate <=> (2S,3R)-3-Hydroxybutane-1,2,3-tricarboxylate. (2S,3R)-3-Hydroxybutane-1,2,3-tricarboxylate <=> (Z)-But-2-ene-1,2,3-tricarboxylate + H2O (R04425, EC 4.2.1.99). Catalysed by aconitate hydratase 2 / 2-methylisocitrate dehydratase: VL20_2284.
Acetaldehyde <=> Acetate. Acetaldehyde + NAD+ + H2O <=> Acetate + NADH + H+ (R00710, EC 1.2.1.3). Catalysed by aldehyde dehydrogenase (NAD+): VL20_6276.
Glycolate <=> Glyoxylate. Glycolate + Oxygen <=> Glyoxylate + Hydrogen peroxide (R00475, EC 1.1.3.15). Catalysed by glycolate dehydrogenase FAD-linked subunit: VL20_1580; glycolate dehydrogenase FAD-binding subunit: VL20_2541; glycolate dehydrogenase iron-sulfur subunit: VL20_2540.
Glycolate <=> Glyoxylate. Glycolate + Acceptor <=> Glyoxylate + Reduced acceptor (R00476, EC 1.1.99.14). Catalysed by glycolate dehydrogenase FAD-linked subunit: VL20_1580; glycolate dehydrogenase FAD-binding subunit: VL20_2541; glycolate dehydrogenase iron-sulfur subunit: VL20_2540.
Pyruvate <=> Phosphoenolpyruvate. ATP + Pyruvate <=> ADP + Phosphoenolpyruvate (R00200, EC 2.7.1.40). Catalysed by pyruvate kinase: VL20_1230, VL20_407, VL20_5177.
Pyruvate <=> Acetyl-CoA. Pyruvate + CoA + NAD+ <=> Acetyl-CoA + CO2 + NADH + H+ (R00209, EC 1.2.1.104). Catalysed by pyruvate dehydrogenase E1 component subunit alpha: VL20_2564; pyruvate dehydrogenase E1 component subunit beta: VL20_1263; dihydrolipoyl dehydrogenase: VL20_5845; pyruvate dehydrogenase E2 component (dihydrolipoyllysine-residue acetyltransferase): VL20_732.
Succinate semialdehyde <=> Succinate. Succinate semialdehyde + NAD+ + H2O <=> Succinate + NADH + H+ (R00713, EC 1.2.1.16). Catalysed by succinate-semialdehyde dehydrogenase / glutarate-semialdehyde dehydrogenase: VL20_4378.
Succinate semialdehyde <=> Succinate. Succinate semialdehyde + NADP+ + H2O <=> Succinate + NADPH + H+ (R00714, EC 1.2.1.16, 1.2.1.79). Catalysed by succinate-semialdehyde dehydrogenase / glutarate-semialdehyde dehydrogenase: VL20_4378.
L-Glutamate <=> L-Glutamine. 2 L-Glutamate + 2 Oxidized ferredoxin <=> L-Glutamine + 2-Oxoglutarate + 2 Reduced ferredoxin + 2 H+ (R00021, EC 1.4.7.1). Catalysed by glutamate synthase (ferredoxin): VL20_163, VL20_5286.
2-Oxoglutarate <=> Succinyl-CoA. 2-Oxoglutarate + CoA + NAD+ <=> Succinyl-CoA + CO2 + NADH + H+ (R08549, EC 1.2.1.105). Catalysed by dihydrolipoyl dehydrogenase: VL20_5845.
L-Glutamate <=> 4-Aminobutanoate. L-Glutamate <=> 4-Aminobutanoate + CO2 (R00261, EC 4.1.1.15). Catalysed by glutamate decarboxylase: VL20_3662.
L-Glutamate <=> L-Glutamyl-tRNA(Glu). tRNA(Glu) + L-Glutamate + ATP <=> L-Glutamyl-tRNA(Glu) + Diphosphate + AMP (R05578, EC 6.1.1.17). Catalysed by glutamyl-tRNA synthetase: VL20_1569.
L-Glutamyl-tRNA(Glu) <=> (S)-4-Amino-5-oxopentanoate. L-Glutamyl-tRNA(Glu) + NADPH + H+ <=> (S)-4-Amino-5-oxopentanoate + tRNA(Glu) + NADP+ (R04109, EC 1.2.1.70). Catalysed by glutamyl-tRNA reductase: VL20_5300.
(S)-4-Amino-5-oxopentanoate <=> 5-Aminolevulinate. 5-Aminolevulinate <=> (S)-4-Amino-5-oxopentanoate (R02272, EC 5.4.3.8). Catalysed by glutamate-1-semialdehyde 2,1-aminomutase: VL20_5569.
5-Aminolevulinate <=> Porphobilinogen. 2 5-Aminolevulinate <=> Porphobilinogen + 2 H2O (R00036, EC 4.2.1.24). Catalysed by porphobilinogen synthase: VL20_2846, VL20_3853.
Porphobilinogen <=> Hydroxymethylbilane. 4 Porphobilinogen + H2O <=> Hydroxymethylbilane + 4 Ammonia (R00084, EC 2.5.1.61). Catalysed by hydroxymethylbilane synthase: VL20_2733.
Hydroxymethylbilane <=> Uroporphyrinogen III. Hydroxymethylbilane <=> Uroporphyrinogen III + H2O (R03165, EC 4.2.1.75). Catalysed by uroporphyrinogen III methyltransferase / synthase: VL20_414.
Uroporphyrinogen III <=> Precorrin 2. 2 S-Adenosyl-L-methionine + Uroporphyrinogen III <=> 2 S-Adenosyl-L-homocysteine + Precorrin 2 (R03194, EC 2.1.1.107). Catalysed by uroporphyrin-III C-methyltransferase: VL20_3381; uroporphyrinogen III methyltransferase / synthase: VL20_414.
Isocitrate <=> 2-Oxoglutarate. Isocitrate + NAD+ <=> 2-Oxoglutarate + CO2 + NADH + H+ (R00709, EC 1.1.1.41). Catalysed by isocitrate dehydrogenase (NAD+): VL20_4668.
3-Phospho-D-glycerate <=> 3-Phosphonooxypyruvate. 3-Phospho-D-glycerate + NAD+ <=> 3-Phosphonooxypyruvate + NADH + H+ (R01513, EC 1.1.1.95). Catalysed by D-3-phosphoglycerate dehydrogenase / 2-oxoglutarate reductase: VL20_5860.
D-Fructose 6-phosphate <=> D-Erythrose 4-phosphate. D-Fructose 6-phosphate + Orthophosphate <=> Acetyl phosphate + D-Erythrose 4-phosphate + H2O (R00761, EC 4.1.2.22). Catalysed by xylulose-5-phosphate/fructose-6-phosphate phosphoketolase: VL20_5696.
D-Fructose 6-phosphate <=> D-Fructose 1,6-bisphosphate. Diphosphate + D-Fructose 6-phosphate <=> Orthophosphate + D-Fructose 1,6-bisphosphate (R00764, EC 2.7.1.90). Catalysed by ATP-dependent phosphofructokinase / diphosphate-dependent phosphofructokinase: VL20_1568, VL20_5513.
D-Ribose 5-phosphate <=> 5-Phospho-alpha-D-ribose 1-diphosphate. ATP + D-Ribose 5-phosphate <=> AMP + 5-Phospho-alpha-D-ribose 1-diphosphate (R01049, EC 2.7.6.1). Catalysed by ribose-phosphate pyrophosphokinase: VL20_3945.
L-Serine <=> O-Acetyl-L-serine. L-Serine + Acetyl-CoA <=> O-Acetyl-L-serine + CoA (R00586, EC 2.3.1.30). Catalysed by serine O-acetyltransferase: VL20_3172, VL20_6033.
Hydrogen sulfide + O-Acetyl-L-serine <=> Acetate + L-Cysteine. O-Acetyl-L-serine + Hydrogen sulfide <=> L-Cysteine + Acetate (R00897, EC 2.5.1.47). Catalysed by cysteine synthase: VL20_1666, VL20_2447, VL20_2675.
2-Phospho-D-glycerate <=> 3-Phospho-D-glycerate (R01518, EC 5.4.2.11, 5.4.2.12). Catalysed by 2,3-bisphosphoglycerate-dependent phosphoglycerate mutase: VL20_406; 2,3-bisphosphoglycerate-independent phosphoglycerate mutase: VL20_6083.
alpha-D-Glucose 6-phosphate <=> beta-D-Fructose 6-phosphate (R02740, EC 5.3.1.9). Catalysed by glucose-6-phosphate isomerase: VL20_5786.
4-Hydroxybenzoate <=> Phenol. 4-Hydroxybenzoate <=> Phenol + CO2 (R01238, EC 4.1.1.61). Catalysed by flavin prenyltransferase: VL20_3444.
S-(Hydroxymethyl)glutathione <=> S-Formylglutathione. S-(Hydroxymethyl)glutathione + NAD+ <=> S-Formylglutathione + NADH + H+ (R06983, EC 1.1.1.284). Catalysed by S-(hydroxymethyl)glutathione dehydrogenase / alcohol dehydrogenase: VL20_5043.
4-Cresol <=> 4-Hydroxybenzaldehyde. 4-Cresol + 4 Oxidized azurin + H2O <=> 4-Hydroxybenzaldehyde + 4 Reduced azurin + 4 H+ (R02675, EC 1.17.9.1). Catalysed by 4-cresol dehydrogenase (hydroxylating) flavoprotein subunit: VL20_5235.
L-Aspartate 4-semialdehyde <=> (2S,4S)-4-Hydroxy-2,3,4,5-tetrahydrodipicolinate. L-Aspartate 4-semialdehyde + Pyruvate <=> (2S,4S)-4-Hydroxy-2,3,4,5-tetrahydrodipicolinate + H2O (R10147, EC 4.3.3.7). Catalysed by 4-hydroxy-tetrahydrodipicolinate synthase: VL20_2099.
Urea <=> HCO3- + Ammonia. Urea + 2 H2O <=> HCO3- + 2 Ammonia (R13420, EC 3.5.1.5). Catalysed by urease subunit alpha: VL20_2279; urease subunit beta: VL20_6070; urease subunit gamma: VL20_6069.
Ammonia <=> L-Glutamine. ATP + L-Glutamate + Ammonia <=> ADP + Orthophosphate + L-Glutamine (R00253, EC 6.3.1.2). Catalysed by glutamine synthetase: VL20_130, VL20_4464.
Acrylic acid <=> Acrylamide. Acrylic acid + Ammonia <=> Acrylamide + H2O (R05551, EC 3.5.1.4). Catalysed by amidase: VL20_6014.
3'-Phosphoadenylyl sulfate <=> Adenylyl sulfate. 3'-Phosphoadenylyl sulfate + H2O <=> Adenylyl sulfate + Orthophosphate (R00508, EC 3.1.3.7). Catalysed by 3'(2'), 5'-bisphosphate nucleotidase: VL20_1950.
S-Sulfanylglutathione <=> Sulfite. S-Sulfanylglutathione + Oxygen + H2O <=> Glutathione + Sulfite (R08678, EC 1.13.11.18). Catalysed by sulfur dioxygenase: VL20_2736.
Thiosulfate <=> Sulfite. Thiosulfate + Cyanide ion <=> Sulfite + Thiocyanate (R01931, EC 2.8.1.1). Catalysed by thiosulfate/3-mercaptopyruvate sulfurtransferase: VL20_1671, VL20_667.
D-Glucose 1-phosphate <=> UDP-glucose. UTP + D-Glucose 1-phosphate <=> Diphosphate + UDP-glucose (R00289, EC 2.7.7.9). Catalysed by UTP---glucose-1-phosphate uridylyltransferase: VL20_2516.
UDP-glucose <=> UDP-glucuronate. UDP-glucose + H2O + 2 NAD+ <=> UDP-glucuronate + 2 NADH + 2 H+ (R00286, EC 1.1.1.22). Catalysed by UDPglucose 6-dehydrogenase: VL20_4444.
Ethanol <=> Acetaldehyde. Ethanol + NADP+ <=> Acetaldehyde + NADPH + H+ (R00746, EC 1.1.1.2). Catalysed by alcohol/geraniol dehydrogenase (NADP+): VL20_2787.
Ethanol <=> Acetaldehyde. Ethanol + NAD+ <=> Acetaldehyde + NADH + H+ (R00754, EC 1.1.1.1). Catalysed by S-(hydroxymethyl)glutathione dehydrogenase / alcohol dehydrogenase: VL20_5043; acetaldehyde dehydrogenase / alcohol dehydrogenase: VL20_2768.
D-Fructose 1-phosphate <=> Glycerone phosphate. D-Fructose 1-phosphate <=> Glycerone phosphate + D-Glyceraldehyde (R02568, EC 4.1.2.13). Catalysed by fructose-bisphosphate aldolase, class II: VL20_798.
beta-D-Glucose <=> beta-D-Glucose 6-phosphate. ATP + beta-D-Glucose <=> ADP + beta-D-Glucose 6-phosphate (R01600, EC 2.7.1.2). Catalysed by glucokinase: VL20_4953; glucokinase: VL20_4074.
alpha-D-Glucose <=> alpha-D-Glucose 6-phosphate. ATP + alpha-D-Glucose <=> ADP + alpha-D-Glucose 6-phosphate (R01786, EC 2.7.1.2). Catalysed by glucokinase: VL20_4953; glucokinase: VL20_4074.
D-Glucose 1-phosphate <=> alpha-D-Glucose 6-phosphate (R00959, EC 5.4.2.2). Catalysed by phosphoglucomutase: VL20_1602.
Butanal <=> Butanoyl-CoA. Butanal + CoA + NAD+ <=> Butanoyl-CoA + NADH + H+ (R01172, EC 1.2.1.10). Catalysed by acetaldehyde dehydrogenase / alcohol dehydrogenase: VL20_2768.
Pyridoxine <=> Pyridoxal. Pyridoxine + NADP+ <=> Pyridoxal + NADPH + H+ (R01708, EC 1.1.1.65). Catalysed by pyridoxine 4-dehydrogenase: VL20_5457.
Pyridoxamine <=> Pyridoxal. Pyridoxamine + H2O + Oxygen <=> Pyridoxal + Ammonia + Hydrogen peroxide (R01710, EC 1.4.3.5). Catalysed by pyridoxamine 5'-phosphate oxidase: VL20_911.
Pyridoxine <=> Pyridoxal. Pyridoxine + Oxygen <=> Pyridoxal + Hydrogen peroxide (R01711, EC 1.4.3.5). Catalysed by pyridoxamine 5'-phosphate oxidase: VL20_911.
L-Homoserine <=> O-Phospho-L-homoserine. ATP + L-Homoserine <=> ADP + O-Phospho-L-homoserine (R01771, EC 2.7.1.39). Catalysed by homoserine kinase: VL20_1356.
O-Phospho-L-homoserine <=> L-Threonine. O-Phospho-L-homoserine + H2O <=> L-Threonine + Orthophosphate (R01466, EC 4.2.3.1). Catalysed by threonine synthase: VL20_3064, VL20_698.
L-Homoserine <=> L-Aspartate 4-semialdehyde. L-Homoserine + NAD+ <=> L-Aspartate 4-semialdehyde + NADH + H+ (R01773, EC 1.1.1.3). Catalysed by homoserine dehydrogenase: VL20_835.
L-Homoserine <=> L-Aspartate 4-semialdehyde. L-Homoserine + NADP+ <=> L-Aspartate 4-semialdehyde + NADPH + H+ (R01775, EC 1.1.1.3). Catalysed by homoserine dehydrogenase: VL20_835.
(S)-Lactate <=> Pyruvate. (S)-Lactate + NAD+ <=> Pyruvate + NADH + H+ (R00703, EC 1.1.1.27). Catalysed by L-lactate dehydrogenase: VL20_1290.
LL-2,6-Diaminoheptanedioate <=> meso-2,6-Diaminoheptanedioate (R02735, EC 5.1.1.7). Catalysed by diaminopimelate epimerase: VL20_705.
meso-2,6-Diaminoheptanedioate <=> L-Lysine. meso-2,6-Diaminoheptanedioate <=> L-Lysine + CO2 (R00451, EC 4.1.1.20). Catalysed by diaminopimelate decarboxylase: VL20_2638, VL20_4369.
Geraniol <=> Geranial. Geraniol + NADP+ <=> Geranial + NADPH + H+ (R03581, EC 1.1.1.183). Catalysed by alcohol/geraniol dehydrogenase (NADP+): VL20_2787.
2,3,4,5-Tetrahydrodipicolinate <=> (2S,4S)-4-Hydroxy-2,3,4,5-tetrahydrodipicolinate. 2,3,4,5-Tetrahydrodipicolinate + NAD+ + H2O <=> (2S,4S)-4-Hydroxy-2,3,4,5-tetrahydrodipicolinate + NADH + H+ (R04198, EC 1.17.1.8). Catalysed by 4-hydroxy-tetrahydrodipicolinate reductase: VL20_4147.
2,3,4,5-Tetrahydrodipicolinate <=> (2S,4S)-4-Hydroxy-2,3,4,5-tetrahydrodipicolinate. 2,3,4,5-Tetrahydrodipicolinate + NADP+ + H2O <=> (2S,4S)-4-Hydroxy-2,3,4,5-tetrahydrodipicolinate + NADPH + H+ (R04199, EC 1.17.1.8). Catalysed by 4-hydroxy-tetrahydrodipicolinate reductase: VL20_4147.
Protoanemonin <=> cis-Acetylacrylate. Protoanemonin + H2O <=> cis-Acetylacrylate (R05510, EC 3.1.1.45). Catalysed by carboxymethylenebutenolidase: VL20_1168.
cis-4-Carboxymethylenebut-2-en-4-olide <=> 2-Maleylacetate. cis-4-Carboxymethylenebut-2-en-4-olide + H2O <=> 2-Maleylacetate (R03893, EC 3.1.1.45). Catalysed by carboxymethylenebutenolidase: VL20_1168.
Chloroacetaldehyde <=> Chloroacetic acid. Chloroacetaldehyde + NAD+ + H2O <=> Chloroacetic acid + NADH + H+ (R05286, EC 1.2.1.3). Catalysed by aldehyde dehydrogenase (NAD+): VL20_6276.
Chloroacetic acid <=> Glycolate. Chloroacetic acid + H2O <=> Glycolate + Hydrochloric acid (R05287, EC 3.8.1.3). Catalysed by haloacetate dehalogenase: VL20_2811.
trans-3-Chloro-2-propene-1-ol <=> trans-3-Chloroallyl aldehyde. trans-3-Chloro-2-propene-1-ol + NAD+ <=> trans-3-Chloroallyl aldehyde + NADH + H+ (R05233, EC 1.1.1.1). Catalysed by S-(hydroxymethyl)glutathione dehydrogenase / alcohol dehydrogenase: VL20_5043; acetaldehyde dehydrogenase / alcohol dehydrogenase: VL20_2768.
trans-3-Chloroallyl aldehyde <=> trans-3-Chloroacrylic acid. trans-3-Chloroallyl aldehyde + H2O <=> trans-3-Chloroacrylic acid + 2 H+ (R05237, EC 1.2.1.3). Catalysed by aldehyde dehydrogenase (NAD+): VL20_6276.
cis-3-Chloro-2-propene-1-ol <=> cis-3-Chloroallyl aldehyde. cis-3-Chloro-2-propene-1-ol + NAD+ <=> cis-3-Chloroallyl aldehyde + NADH + H+ (R05234, EC 1.1.1.1). Catalysed by S-(hydroxymethyl)glutathione dehydrogenase / alcohol dehydrogenase: VL20_5043; acetaldehyde dehydrogenase / alcohol dehydrogenase: VL20_2768.
cis-3-Chloroallyl aldehyde <=> cis-3-Chloroacrylic acid. cis-3-Chloroallyl aldehyde + H2O <=> cis-3-Chloroacrylic acid + 2 H+ (R05238, EC 1.2.1.3). Catalysed by aldehyde dehydrogenase (NAD+): VL20_6276.
cis-2-Chloro-4-carboxymethylenebut-2-en-1,4-olide <=> 2-Chloromaleylacetate. cis-2-Chloro-4-carboxymethylenebut-2-en-1,4-olide + H2O <=> 2-Chloromaleylacetate (R05511, EC 3.1.1.45). Catalysed by carboxymethylenebutenolidase: VL20_1168.
trans-4-Carboxymethylenebut-2-en-4-olide <=> 2-Maleylacetate. trans-4-Carboxymethylenebut-2-en-4-olide + H2O <=> 2-Maleylacetate (R06838, EC 3.1.1.45). Catalysed by carboxymethylenebutenolidase: VL20_1168.
1-Carboxybiuret <=> Urea-1,3-dicarboxylate. 1-Carboxybiuret + H2O <=> Urea-1,3-dicarboxylate + Ammonia (R12333, EC 3.5.1.131). Catalysed by 1-carboxybiuret hydrolase: VL20_4002.
2,5-Dichloro-carboxymethylenebut-2-en-4-olide <=> 2,5-Dichloro-4-oxohex-2-enedioate. 2,5-Dichloro-carboxymethylenebut-2-en-4-olide + H2O <=> 2,5-Dichloro-4-oxohex-2-enedioate (R06835, EC 3.1.1.45). Catalysed by carboxymethylenebutenolidase: VL20_1168.
1-Hydroxymethylnaphthalene <=> 1-Naphthaldehyde. 1-Hydroxymethylnaphthalene + NAD+ <=> 1-Naphthaldehyde + NADH + H+ (R06917, EC 1.1.1.1). Catalysed by S-(hydroxymethyl)glutathione dehydrogenase / alcohol dehydrogenase: VL20_5043; acetaldehyde dehydrogenase / alcohol dehydrogenase: VL20_2768.
(2-Naphthyl)methanol <=> 2-Naphthaldehyde. (2-Naphthyl)methanol + NAD+ <=> 2-Naphthaldehyde + NADH + H+ (R06927, EC 1.1.1.1). Catalysed by S-(hydroxymethyl)glutathione dehydrogenase / alcohol dehydrogenase: VL20_5043; acetaldehyde dehydrogenase / alcohol dehydrogenase: VL20_2768.
2-Phenylacetamide <=> Phenylacetic acid. 2-Phenylacetamide + H2O <=> Phenylacetic acid + Ammonia (R02540, EC 3.5.1.4). Catalysed by amidase: VL20_6014.
Benzamide <=> Benzoate. Benzamide + H2O <=> Benzoate + Ammonia (R05590, EC 3.5.1.4). Catalysed by amidase: VL20_6014.
Trinitrotoluene <=> 4-Hydroxylamino-2,6-dinitrotoluene. Trinitrotoluene + 2 NADPH + 2 H+ <=> 4-Hydroxylamino-2,6-dinitrotoluene + 2 NADP+ + H2O (R08014, EC 1.-.-.-). Catalysed by N-ethylmaleimide reductase: VL20_4900.
Trinitrotoluene <=> 4-Hydroxylamino-2,6-dinitrotoluene. Trinitrotoluene + 2 NADH + 2 H+ <=> 4-Hydroxylamino-2,6-dinitrotoluene + 2 NAD+ + H2O (R08017, EC 1.-.-.-). Catalysed by N-ethylmaleimide reductase: VL20_4900.
Trinitrotoluene <=> 2-Hydroxylamino-4,6-dinitrotoluene. Trinitrotoluene + 2 NADH + 2 H+ <=> 2-Hydroxylamino-4,6-dinitrotoluene + 2 NAD+ + H2O (R08042, EC 1.-.-.-). Catalysed by N-ethylmaleimide reductase: VL20_4900.
Nerol <=> cis-Citral. Nerol + NADP+ <=> cis-Citral + NADPH + H+ (R08083, EC 1.1.1.183). Catalysed by alcohol/geraniol dehydrogenase (NADP+): VL20_2787.
5-Fluoromuconolactone <=> 2-Maleylacetate. 5-Fluoromuconolactone + H2O <=> 2-Maleylacetate + Hydrofluoric acid (R08120, EC 3.1.1.45). Catalysed by carboxymethylenebutenolidase: VL20_1168.
4-Fluoromuconolactone <=> 2-Maleylacetate. 4-Fluoromuconolactone + H2O <=> 2-Maleylacetate + Hydrofluoric acid (R08121, EC 3.1.1.45). Catalysed by carboxymethylenebutenolidase: VL20_1168.
2,3,5-Trichlorodienelactone <=> 2,3,5-Trichloromaleylacetate. 2,3,5-Trichlorodienelactone + H2O <=> 2,3,5-Trichloromaleylacetate (R09136, EC 3.1.1.45). Catalysed by carboxymethylenebutenolidase: VL20_1168.
3-Chloro-2-methyldienelactone <=> 3-Chloro-2-methylmaleylacetate. 3-Chloro-2-methyldienelactone + H2O <=> 3-Chloro-2-methylmaleylacetate (R09220, EC 3.1.1.45). Catalysed by carboxymethylenebutenolidase: VL20_1168.
2-Chloro-5-methyl-cis-dienelactone <=> 2-Chloro-5-methylmaleylacetate. 2-Chloro-5-methyl-cis-dienelactone + H2O <=> 2-Chloro-5-methylmaleylacetate (R09222, EC 3.1.1.45). Catalysed by carboxymethylenebutenolidase: VL20_1168.
2,4-Dimethylphenol <=> 4-Hydroxy-3-methylbenzaldehyde. 2,4-Dimethylphenol + 4 Oxidized azurin + H2O <=> 4-Hydroxy-3-methylbenzaldehyde + 4 Reduced azurin + 4 H+ (R11194, EC 1.17.9.1). Catalysed by 4-cresol dehydrogenase (hydroxylating) flavoprotein subunit: VL20_5235.

## Modules complete in this genome
Pentose phosphate pathway (Pentose phosphate cycle) (M00004)
Pentose phosphate pathway, oxidative phase, glucose-6P => ribulose-5P (M00006)
Pentose phosphate pathway, non-oxidative phase, fructose-6P => ribose-5P (M00007)
Assimilatory sulfate reduction, sulfate => H2S (M00176)
Assimilatory nitrate reduction, nitrate => ammonia (M00531)
Phosphate acetyltransferase-acetate kinase pathway, acetyl-CoA => acetate (M00579)
Reductive pentose phosphate cycle (Calvin cycle) (M00165)
